A KEGG organism pathway
Organism: Thermosynechococcus sp. TA-1 (Prokaryotes > Bacteria > Cyanobacteriota > Thermosynechococcus)
Derived from the reference map by orthology, which does not show that the pathway is active here.
Only part of this genome's gene assignments is listed here.

Reactions
D-Ribulose <=> D-Ribulose 5-phosphate. ATP + D-Ribulose <=> ADP + D-Ribulose 5-phosphate (R01526, EC 2.7.1.47). Catalysed by D-ribulokinase: JW907_03030.

This pathway is Pentose and glucuronate interconversions - Thermosynechococcus sp. TA-1.
KEGG pathway they00040
Class: Metabolism > Carbohydrate metabolism
